# Metabolic pathways - Microbulbifer agarilyticus (part 1 of 8)
KEGG pathway maga01100
Organism: Microbulbifer agarilyticus (Prokaryotes > Bacteria > other Gammaproteobacteria > Microbulbifer)
Derived from the reference map by orthology, which does not show that the pathway is active here.
Only part of this genome's gene assignments is listed here.
Class: Pathway map

Fatty acid biosynthesis, elongation (module M00083, complete in this genome)
Step 1: Acetyl-[acyl-carrier protein] + Malonyl-[acyl-carrier protein] <=> Acetoacetyl-[acp]. Acetyl-[acyl-carrier protein] + Malonyl-[acyl-carrier protein] <=> Acetoacetyl-[acp] + CO2 + Acyl-carrier protein (R04355, EC 2.3.1.179, 2.3.1.41). Catalysed by 3-oxoacyl-[acyl-carrier-protein] synthase I: Mag101_14565; 3-oxoacyl-[acyl-carrier-protein] synthase II: Mag101_08865.
Step 2: Acetoacetyl-[acp] <=> (3R)-3-Hydroxybutanoyl-[acyl-carrier protein]. (3R)-3-Hydroxybutanoyl-[acyl-carrier protein] + NADP+ <=> Acetoacetyl-[acp] + NADPH + H+ (R04533, EC 1.1.1.100). Catalysed by 3-oxoacyl-[acyl-carrier protein] reductase: Mag101_00405, Mag101_06010, fabG (Mag101_08875), Mag101_09750, Mag101_11200, fabG (Mag101_11960).
Step 3: (3R)-3-Hydroxybutanoyl-[acyl-carrier protein] <=> But-2-enoyl-[acyl-carrier protein]. (3R)-3-Hydroxybutanoyl-[acyl-carrier protein] <=> But-2-enoyl-[acyl-carrier protein] + H2O (R04428, EC 4.2.1.59). Catalysed by 3-hydroxyacyl-[acyl-carrier protein] dehydratase / trans-2-decenoyl-[acyl-carrier protein] isomerase: Mag101_14560; 3-hydroxyacyl-[acyl-carrier-protein] dehydratase: Mag101_10790.
Step 4: But-2-enoyl-[acyl-carrier protein] <=> Butyryl-[acp]. Butyryl-[acp] + NAD+ <=> But-2-enoyl-[acyl-carrier protein] + NADH + H+ (R04429, EC 1.3.1.9). Catalysed by enoyl-[acyl-carrier protein] reductase / trans-2-enoyl-CoA reductase (NAD+): Mag101_13720.
Step 5: Butyryl-[acp] + Malonyl-[acyl-carrier protein] <=> 3-Oxohexanoyl-[acp]. Butyryl-[acp] + Malonyl-[acyl-carrier protein] <=> 3-Oxohexanoyl-[acp] + CO2 + Acyl-carrier protein (R04952, EC 2.3.1.179, 2.3.1.41). Catalysed by 3-oxoacyl-[acyl-carrier-protein] synthase I: Mag101_14565; 3-oxoacyl-[acyl-carrier-protein] synthase II: Mag101_08865.
Step 6: 3-Oxohexanoyl-[acp] <=> (3R)-3-Hydroxyhexanoyl-[acyl-carrier protein]. (3R)-3-Hydroxyhexanoyl-[acyl-carrier protein] + NADP+ <=> 3-Oxohexanoyl-[acp] + NADPH + H+ (R04953, EC 1.1.1.100). Catalysed by 3-oxoacyl-[acyl-carrier protein] reductase: Mag101_00405, Mag101_06010, fabG, Mag101_09750, Mag101_11200.
Step 7: (3R)-3-Hydroxyhexanoyl-[acyl-carrier protein] <=> trans-Hex-2-enoyl-[acp]. (3R)-3-Hydroxyhexanoyl-[acyl-carrier protein] <=> trans-Hex-2-enoyl-[acp] + H2O (R04954, EC 4.2.1.59). Catalysed by 3-hydroxyacyl-[acyl-carrier protein] dehydratase / trans-2-decenoyl-[acyl-carrier protein] isomerase: Mag101_14560; 3-hydroxyacyl-[acyl-carrier-protein] dehydratase: Mag101_10790.
Step 8: trans-Hex-2-enoyl-[acp] <=> Hexanoyl-[acp]. Hexanoyl-[acp] + NAD+ <=> trans-Hex-2-enoyl-[acp] + NADH + H+ (R04955, EC 1.3.1.9). Catalysed by enoyl-[acyl-carrier protein] reductase / trans-2-enoyl-CoA reductase (NAD+): Mag101_13720.
Step 9: Hexanoyl-[acp] + Malonyl-[acyl-carrier protein] <=> 3-Oxooctanoyl-[acp]. Hexanoyl-[acp] + Malonyl-[acyl-carrier protein] <=> 3-Oxooctanoyl-[acp] + CO2 + Acyl-carrier protein (R04957, EC 2.3.1.179, 2.3.1.41). Catalysed by 3-oxoacyl-[acyl-carrier-protein] synthase I: Mag101_14565; 3-oxoacyl-[acyl-carrier-protein] synthase II: Mag101_08865.
Step 10: 3-Oxooctanoyl-[acp] <=> (3R)-3-Hydroxyoctanoyl-[acyl-carrier protein]. (3R)-3-Hydroxyoctanoyl-[acyl-carrier protein] + NADP+ <=> 3-Oxooctanoyl-[acp] + NADPH + H+ (R04536, EC 1.1.1.100). Catalysed by 3-oxoacyl-[acyl-carrier protein] reductase: Mag101_00405, Mag101_06010, fabG, Mag101_09750, Mag101_11200.
Step 11: (3R)-3-Hydroxyoctanoyl-[acyl-carrier protein] <=> trans-Oct-2-enoyl-[acp]. (3R)-3-Hydroxyoctanoyl-[acyl-carrier protein] <=> trans-Oct-2-enoyl-[acp] + H2O (R04537, EC 4.2.1.59). Catalysed by 3-hydroxyacyl-[acyl-carrier protein] dehydratase / trans-2-decenoyl-[acyl-carrier protein] isomerase: Mag101_14560; 3-hydroxyacyl-[acyl-carrier-protein] dehydratase: Mag101_10790.
Step 12: trans-Oct-2-enoyl-[acp] <=> Octanoyl-[acp]. Octanoyl-[acp] + NAD+ <=> trans-Oct-2-enoyl-[acp] + NADH + H+ (R04958, EC 1.3.1.9). Catalysed by enoyl-[acyl-carrier protein] reductase / trans-2-enoyl-CoA reductase (NAD+): Mag101_13720.
Step 13: Octanoyl-[acp] + Malonyl-[acyl-carrier protein] <=> 3-Oxodecanoyl-[acp]. Octanoyl-[acp] + Malonyl-[acyl-carrier protein] <=> 3-Oxodecanoyl-[acp] + CO2 + Acyl-carrier protein (R04960, EC 2.3.1.179, 2.3.1.41). Catalysed by 3-oxoacyl-[acyl-carrier-protein] synthase I: Mag101_14565; 3-oxoacyl-[acyl-carrier-protein] synthase II: Mag101_08865.
Step 14: 3-Oxodecanoyl-[acp] <=> (3R)-3-Hydroxydecanoyl-[acyl-carrier protein]. (3R)-3-Hydroxydecanoyl-[acyl-carrier protein] + NADP+ <=> 3-Oxodecanoyl-[acp] + NADPH (R04534, EC 1.1.1.100). Catalysed by 3-oxoacyl-[acyl-carrier protein] reductase: Mag101_00405, Mag101_06010, fabG, Mag101_09750, Mag101_11200.
Step 15: (3R)-3-Hydroxydecanoyl-[acyl-carrier protein] <=> trans-Dec-2-enoyl-[acp]. (3R)-3-Hydroxydecanoyl-[acyl-carrier protein] <=> trans-Dec-2-enoyl-[acp] + H2O (R04535, EC 4.2.1.59). Catalysed by 3-hydroxyacyl-[acyl-carrier protein] dehydratase / trans-2-decenoyl-[acyl-carrier protein] isomerase: Mag101_14560; 3-hydroxyacyl-[acyl-carrier-protein] dehydratase: Mag101_10790.
Step 16: trans-Dec-2-enoyl-[acp] <=> Decanoyl-[acp]. Decanoyl-[acp] + NAD+ <=> trans-Dec-2-enoyl-[acp] + NADH + H+ (R04961, EC 1.3.1.9). Catalysed by enoyl-[acyl-carrier protein] reductase / trans-2-enoyl-CoA reductase (NAD+): Mag101_13720.
Step 17: Decanoyl-[acp] + Malonyl-[acyl-carrier protein] <=> 3-Oxododecanoyl-[acp]. Decanoyl-[acp] + Malonyl-[acyl-carrier protein] <=> 3-Oxododecanoyl-[acp] + CO2 + Acyl-carrier protein (R04963, EC 2.3.1.179, 2.3.1.41). Catalysed by 3-oxoacyl-[acyl-carrier-protein] synthase I: Mag101_14565; 3-oxoacyl-[acyl-carrier-protein] synthase II: Mag101_08865.
Step 18: 3-Oxododecanoyl-[acp] <=> (3R)-3-Hydroxydodecanoyl-[acyl-carrier protein]. (3R)-3-Hydroxydodecanoyl-[acyl-carrier protein] + NADP+ <=> 3-Oxododecanoyl-[acp] + NADPH + H+ (R04964, EC 1.1.1.100). Catalysed by 3-oxoacyl-[acyl-carrier protein] reductase: Mag101_00405, Mag101_06010, fabG, Mag101_09750, Mag101_11200.
Step 19: (3R)-3-Hydroxydodecanoyl-[acyl-carrier protein] <=> trans-Dodec-2-enoyl-[acp]. (3R)-3-Hydroxydodecanoyl-[acyl-carrier protein] <=> trans-Dodec-2-enoyl-[acp] + H2O (R04965, EC 4.2.1.59). Catalysed by 3-hydroxyacyl-[acyl-carrier protein] dehydratase / trans-2-decenoyl-[acyl-carrier protein] isomerase: Mag101_14560; 3-hydroxyacyl-[acyl-carrier-protein] dehydratase: Mag101_10790.
Step 20: trans-Dodec-2-enoyl-[acp] <=> Dodecanoyl-[acyl-carrier protein]. Dodecanoyl-[acyl-carrier protein] + NAD+ <=> trans-Dodec-2-enoyl-[acp] + NADH + H+ (R04724, EC 1.3.1.9). Catalysed by enoyl-[acyl-carrier protein] reductase / trans-2-enoyl-CoA reductase (NAD+): Mag101_13720.
Step 21: Dodecanoyl-[acyl-carrier protein] + Malonyl-[acyl-carrier protein] <=> 3-Oxotetradecanoyl-[acp]. Dodecanoyl-[acyl-carrier protein] + Malonyl-[acyl-carrier protein] <=> 3-Oxotetradecanoyl-[acp] + CO2 + Acyl-carrier protein (R04726, EC 2.3.1.179, 2.3.1.41). Catalysed by 3-oxoacyl-[acyl-carrier-protein] synthase I: Mag101_14565; 3-oxoacyl-[acyl-carrier-protein] synthase II: Mag101_08865.
Step 22: 3-Oxotetradecanoyl-[acp] <=> (3R)-3-Hydroxytetradecanoyl-[acyl-carrier protein]. (3R)-3-Hydroxytetradecanoyl-[acyl-carrier protein] + NADP+ <=> 3-Oxotetradecanoyl-[acp] + NADPH + H+ (R04566, EC 1.1.1.100). Catalysed by 3-oxoacyl-[acyl-carrier protein] reductase: Mag101_00405, Mag101_06010, fabG, Mag101_09750, Mag101_11200.
Step 23: (3R)-3-Hydroxytetradecanoyl-[acyl-carrier protein] <=> trans-Tetradec-2-enoyl-[acp]. (3R)-3-Hydroxytetradecanoyl-[acyl-carrier protein] <=> trans-Tetradec-2-enoyl-[acp] + H2O (R04568, EC 4.2.1.59). Catalysed by 3-hydroxyacyl-[acyl-carrier protein] dehydratase / trans-2-decenoyl-[acyl-carrier protein] isomerase: Mag101_14560; 3-hydroxyacyl-[acyl-carrier-protein] dehydratase: Mag101_10790.
Step 24: trans-Tetradec-2-enoyl-[acp] <=> Tetradecanoyl-[acp]. Tetradecanoyl-[acp] + NAD+ <=> trans-Tetradec-2-enoyl-[acp] + NADH + H+ (R04966, EC 1.3.1.9). Catalysed by enoyl-[acyl-carrier protein] reductase / trans-2-enoyl-CoA reductase (NAD+): Mag101_13720.
Step 25: Tetradecanoyl-[acp] + Malonyl-[acyl-carrier protein] <=> 3-Oxohexadecanoyl-[acp]. Tetradecanoyl-[acp] + Malonyl-[acyl-carrier protein] <=> 3-Oxohexadecanoyl-[acp] + CO2 + Acyl-carrier protein (R04968, EC 2.3.1.179, 2.3.1.41). Catalysed by 3-oxoacyl-[acyl-carrier-protein] synthase I: Mag101_14565; 3-oxoacyl-[acyl-carrier-protein] synthase II: Mag101_08865.
Step 26: 3-Oxohexadecanoyl-[acp] <=> (3R)-3-Hydroxypalmitoyl-[acyl-carrier protein]. (3R)-3-Hydroxypalmitoyl-[acyl-carrier protein] + NADP+ <=> 3-Oxohexadecanoyl-[acp] + NADPH + H+ (R04543, EC 1.1.1.100). Catalysed by 3-oxoacyl-[acyl-carrier protein] reductase: Mag101_00405, Mag101_06010, fabG, Mag101_09750, Mag101_11200.
Step 27: (3R)-3-Hydroxypalmitoyl-[acyl-carrier protein] <=> trans-Hexadec-2-enoyl-[acp]. (3R)-3-Hydroxypalmitoyl-[acyl-carrier protein] <=> trans-Hexadec-2-enoyl-[acp] + H2O (R04544, EC 4.2.1.59). Catalysed by 3-hydroxyacyl-[acyl-carrier protein] dehydratase / trans-2-decenoyl-[acyl-carrier protein] isomerase: Mag101_14560; 3-hydroxyacyl-[acyl-carrier-protein] dehydratase: Mag101_10790.
Step 28: trans-Hexadec-2-enoyl-[acp] <=> Hexadecanoyl-[acp]. Hexadecanoyl-[acp] + NAD+ <=> trans-Hexadec-2-enoyl-[acp] + NADH + H+ (R04969, EC 1.3.1.9). Catalysed by enoyl-[acyl-carrier protein] reductase / trans-2-enoyl-CoA reductase (NAD+): Mag101_13720.

beta-Oxidation (module M00087, complete in this genome)
Step 1: Palmitoyl-CoA <=> trans-Hexadec-2-enoyl-CoA. Palmitoyl-CoA + FAD <=> trans-Hexadec-2-enoyl-CoA + FADH2 (R01279, EC 1.3.8.7, 1.3.8.8, 1.3.99.-). Catalysed by acyl-CoA dehydrogenase: Mag101_11305, Mag101_16495; long-chain-acyl-CoA dehydrogenase: Mag101_11340; acyl-CoA dehydrogenase: fadE (Mag101_08720).
Step 2: trans-Hexadec-2-enoyl-CoA <=> (S)-3-Hydroxyhexadecanoyl-CoA. (S)-3-Hydroxyhexadecanoyl-CoA <=> trans-Hexadec-2-enoyl-CoA + H2O (R04738, EC 4.2.1.17). Catalysed by 3-hydroxyacyl-CoA dehydrogenase / enoyl-CoA hydratase / 3-hydroxybutyryl-CoA epimerase: Mag101_11345; 3-hydroxyacyl-CoA dehydrogenase / enoyl-CoA hydratase / 3-hydroxybutyryl-CoA epimerase / enoyl-CoA isomerase: Mag101_06890; enoyl-CoA hydratase: Mag101_05975.
Step 3: (S)-3-Hydroxyhexadecanoyl-CoA <=> 3-Oxopalmitoyl-CoA. (S)-3-Hydroxyhexadecanoyl-CoA + NAD+ <=> 3-Oxopalmitoyl-CoA + NADH + H+ (R04737, EC 1.1.1.35). Catalysed by 3-hydroxyacyl-CoA dehydrogenase / enoyl-CoA hydratase / 3-hydroxybutyryl-CoA epimerase: Mag101_11345; 3-hydroxyacyl-CoA dehydrogenase / enoyl-CoA hydratase / 3-hydroxybutyryl-CoA epimerase / enoyl-CoA isomerase: Mag101_06890.
Step 4: 3-Oxopalmitoyl-CoA <=> Tetradecanoyl-CoA + Acetyl-CoA. Tetradecanoyl-CoA + Acetyl-CoA <=> CoA + 3-Oxopalmitoyl-CoA (R03991, EC 2.3.1.16). Catalysed by acetyl-CoA acyltransferase: Mag101_06895.
Step 5: Tetradecanoyl-CoA <=> trans-Tetradec-2-enoyl-CoA. Tetradecanoyl-CoA + FAD <=> trans-Tetradec-2-enoyl-CoA + FADH2 (R03990, EC 1.3.8.7, 1.3.8.8, 1.3.99.-). Catalysed by acyl-CoA dehydrogenase: Mag101_11305, Mag101_16495; long-chain-acyl-CoA dehydrogenase: Mag101_11340; acyl-CoA dehydrogenase: fadE.
Step 6: trans-Tetradec-2-enoyl-CoA <=> (S)-3-Hydroxytetradecanoyl-CoA. (S)-3-Hydroxytetradecanoyl-CoA <=> trans-Tetradec-2-enoyl-CoA + H2O (R04740, EC 4.2.1.17). Catalysed by 3-hydroxyacyl-CoA dehydrogenase / enoyl-CoA hydratase / 3-hydroxybutyryl-CoA epimerase: Mag101_11345; 3-hydroxyacyl-CoA dehydrogenase / enoyl-CoA hydratase / 3-hydroxybutyryl-CoA epimerase / enoyl-CoA isomerase: Mag101_06890; enoyl-CoA hydratase: Mag101_05975.
Step 7: (S)-3-Hydroxytetradecanoyl-CoA <=> 3-Oxotetradecanoyl-CoA. (S)-3-Hydroxytetradecanoyl-CoA + NAD+ <=> 3-Oxotetradecanoyl-CoA + NADH (R04739, EC 1.1.1.35). Catalysed by 3-hydroxyacyl-CoA dehydrogenase / enoyl-CoA hydratase / 3-hydroxybutyryl-CoA epimerase: Mag101_11345; 3-hydroxyacyl-CoA dehydrogenase / enoyl-CoA hydratase / 3-hydroxybutyryl-CoA epimerase / enoyl-CoA isomerase: Mag101_06890.
Step 8: 3-Oxotetradecanoyl-CoA <=> Lauroyl-CoA + Acetyl-CoA. Lauroyl-CoA + Acetyl-CoA <=> CoA + 3-Oxotetradecanoyl-CoA (R03858, EC 2.3.1.16). Catalysed by acetyl-CoA acyltransferase: Mag101_06895.
Step 9: Lauroyl-CoA <=> 2-trans-Dodecenoyl-CoA. Lauroyl-CoA + FAD <=> 2-trans-Dodecenoyl-CoA + FADH2 (R03857, EC 1.3.8.7, 1.3.8.8, 1.3.99.-). Catalysed by acyl-CoA dehydrogenase: Mag101_11305, Mag101_16495; long-chain-acyl-CoA dehydrogenase: Mag101_11340; acyl-CoA dehydrogenase: fadE.
Step 10: 2-trans-Dodecenoyl-CoA <=> (S)-3-Hydroxydodecanoyl-CoA. (S)-3-Hydroxydodecanoyl-CoA <=> 2-trans-Dodecenoyl-CoA + H2O (R04170, EC 4.2.1.17). Catalysed by 3-hydroxyacyl-CoA dehydrogenase / enoyl-CoA hydratase / 3-hydroxybutyryl-CoA epimerase: Mag101_11345; 3-hydroxyacyl-CoA dehydrogenase / enoyl-CoA hydratase / 3-hydroxybutyryl-CoA epimerase / enoyl-CoA isomerase: Mag101_06890; enoyl-CoA hydratase: Mag101_05975.
Step 11: (S)-3-Hydroxydodecanoyl-CoA <=> 3-Oxododecanoyl-CoA. (S)-3-Hydroxydodecanoyl-CoA + NAD+ <=> 3-Oxododecanoyl-CoA + NADH + H+ (R04741, EC 1.1.1.35). Catalysed by 3-hydroxyacyl-CoA dehydrogenase / enoyl-CoA hydratase / 3-hydroxybutyryl-CoA epimerase: Mag101_11345; 3-hydroxyacyl-CoA dehydrogenase / enoyl-CoA hydratase / 3-hydroxybutyryl-CoA epimerase / enoyl-CoA isomerase: Mag101_06890.
Step 12: 3-Oxododecanoyl-CoA <=> Decanoyl-CoA + Acetyl-CoA. Decanoyl-CoA + Acetyl-CoA <=> CoA + 3-Oxododecanoyl-CoA (R04742, EC 2.3.1.16). Catalysed by acetyl-CoA acyltransferase: Mag101_06895.
Step 13: Decanoyl-CoA <=> trans-Dec-2-enoyl-CoA. Decanoyl-CoA + FAD <=> trans-Dec-2-enoyl-CoA + FADH2 (R04754, EC 1.3.8.7, 1.3.8.8, 1.3.99.-). Catalysed by acyl-CoA dehydrogenase: Mag101_11305, Mag101_16495; long-chain-acyl-CoA dehydrogenase: Mag101_11340; acyl-CoA dehydrogenase: fadE.
Step 14: trans-Dec-2-enoyl-CoA <=> (S)-Hydroxydecanoyl-CoA. (S)-Hydroxydecanoyl-CoA <=> trans-Dec-2-enoyl-CoA + H2O (R04744, EC 4.2.1.17). Catalysed by 3-hydroxyacyl-CoA dehydrogenase / enoyl-CoA hydratase / 3-hydroxybutyryl-CoA epimerase: Mag101_11345; 3-hydroxyacyl-CoA dehydrogenase / enoyl-CoA hydratase / 3-hydroxybutyryl-CoA epimerase / enoyl-CoA isomerase: Mag101_06890; enoyl-CoA hydratase: Mag101_05975.
Step 15: (S)-Hydroxydecanoyl-CoA <=> 3-Oxodecanoyl-CoA. Reaction R04743.
Step 16: 3-Oxodecanoyl-CoA <=> Octanoyl-CoA + Acetyl-CoA. Octanoyl-CoA + Acetyl-CoA <=> CoA + 3-Oxodecanoyl-CoA (R03778, EC 2.3.1.16). Catalysed by acetyl-CoA acyltransferase: Mag101_06895.
Step 17: Octanoyl-CoA <=> trans-Oct-2-enoyl-CoA. Octanoyl-CoA + FAD <=> trans-Oct-2-enoyl-CoA + FADH2 (R03777, EC 1.3.8.7, 1.3.8.8, 1.3.99.-). Catalysed by acyl-CoA dehydrogenase: Mag101_11305, Mag101_16495; long-chain-acyl-CoA dehydrogenase: Mag101_11340; acyl-CoA dehydrogenase: fadE.
Step 18: trans-Oct-2-enoyl-CoA <=> (S)-3-Hydroxyoctanoyl-CoA. (S)-3-Hydroxyoctanoyl-CoA <=> trans-Oct-2-enoyl-CoA + H2O (R04746, EC 4.2.1.17). Catalysed by 3-hydroxyacyl-CoA dehydrogenase / enoyl-CoA hydratase / 3-hydroxybutyryl-CoA epimerase: Mag101_11345; 3-hydroxyacyl-CoA dehydrogenase / enoyl-CoA hydratase / 3-hydroxybutyryl-CoA epimerase / enoyl-CoA isomerase: Mag101_06890; enoyl-CoA hydratase: Mag101_05975.
Step 19: (S)-3-Hydroxyoctanoyl-CoA <=> 3-Oxooctanoyl-CoA. (S)-3-Hydroxyoctanoyl-CoA + NAD+ <=> 3-Oxooctanoyl-CoA + NADH + H+ (R04745, EC 1.1.1.35). Catalysed by 3-hydroxyacyl-CoA dehydrogenase / enoyl-CoA hydratase / 3-hydroxybutyryl-CoA epimerase: Mag101_11345; 3-hydroxyacyl-CoA dehydrogenase / enoyl-CoA hydratase / 3-hydroxybutyryl-CoA epimerase / enoyl-CoA isomerase: Mag101_06890.
Step 20: 3-Oxooctanoyl-CoA <=> Hexanoyl-CoA + Acetyl-CoA. Hexanoyl-CoA + Acetyl-CoA <=> CoA + 3-Oxooctanoyl-CoA (R04747, EC 2.3.1.16). Catalysed by acetyl-CoA acyltransferase: Mag101_06895.
Step 21: Hexanoyl-CoA <=> trans-Hex-2-enoyl-CoA. Hexanoyl-CoA + FAD <=> trans-Hex-2-enoyl-CoA + FADH2 (R04751, EC 1.3.8.7, 1.3.8.8, 1.3.99.-). Catalysed by acyl-CoA dehydrogenase: Mag101_11305, Mag101_16495; long-chain-acyl-CoA dehydrogenase: Mag101_11340; acyl-CoA dehydrogenase: fadE.
Step 22: trans-Hex-2-enoyl-CoA <=> (S)-Hydroxyhexanoyl-CoA. (S)-Hydroxyhexanoyl-CoA <=> trans-Hex-2-enoyl-CoA + H2O (R04749, EC 4.2.1.17). Catalysed by 3-hydroxyacyl-CoA dehydrogenase / enoyl-CoA hydratase / 3-hydroxybutyryl-CoA epimerase: Mag101_11345; 3-hydroxyacyl-CoA dehydrogenase / enoyl-CoA hydratase / 3-hydroxybutyryl-CoA epimerase / enoyl-CoA isomerase: Mag101_06890.
Step 23: (S)-Hydroxyhexanoyl-CoA <=> 3-Oxohexanoyl-CoA. (S)-Hydroxyhexanoyl-CoA + NAD+ <=> 3-Oxohexanoyl-CoA + NADH + H+ (R04748, EC 1.1.1.35). Catalysed by 3-hydroxyacyl-CoA dehydrogenase / enoyl-CoA hydratase / 3-hydroxybutyryl-CoA epimerase: Mag101_11345; 3-hydroxyacyl-CoA dehydrogenase / enoyl-CoA hydratase / 3-hydroxybutyryl-CoA epimerase / enoyl-CoA isomerase: Mag101_06890.
Step 24: 3-Oxohexanoyl-CoA <=> Butanoyl-CoA + Acetyl-CoA. Acetyl-CoA + Butanoyl-CoA <=> CoA + 3-Oxohexanoyl-CoA (R01177, EC 2.3.1.16, 2.3.1.9). Catalysed by acetyl-CoA C-acetyltransferase: Mag101_11350, Mag101_13355, Mag101_17275, Mag101_17280; acetyl-CoA acyltransferase: Mag101_06895.
Step 25: Butanoyl-CoA <=> Crotonoyl-CoA. Butanoyl-CoA + FAD <=> FADH2 + Crotonoyl-CoA (R01175, EC 1.3.8.7, 1.3.99.-). Catalysed by acyl-CoA dehydrogenase: Mag101_11305, Mag101_16495; acyl-CoA dehydrogenase: fadE.
Step 26: Crotonoyl-CoA <=> (S)-3-Hydroxybutanoyl-CoA. (S)-3-Hydroxybutanoyl-CoA <=> Crotonoyl-CoA + H2O (R03026, EC 4.2.1.17). Catalysed by 3-hydroxyacyl-CoA dehydrogenase / enoyl-CoA hydratase / 3-hydroxybutyryl-CoA epimerase: Mag101_11345; 3-hydroxyacyl-CoA dehydrogenase / enoyl-CoA hydratase / 3-hydroxybutyryl-CoA epimerase / enoyl-CoA isomerase: Mag101_06890; enoyl-CoA hydratase: Mag101_05975.
Step 27: (S)-3-Hydroxybutanoyl-CoA <=> Acetoacetyl-CoA. (S)-3-Hydroxybutanoyl-CoA + NAD+ <=> Acetoacetyl-CoA + NADH + H+ (R01975, EC 1.1.1.35). Catalysed by 3-hydroxyacyl-CoA dehydrogenase / enoyl-CoA hydratase / 3-hydroxybutyryl-CoA epimerase: Mag101_11345; 3-hydroxyacyl-CoA dehydrogenase / enoyl-CoA hydratase / 3-hydroxybutyryl-CoA epimerase / enoyl-CoA isomerase: Mag101_06890.
Step 28: Acetoacetyl-CoA <=> Acetyl-CoA. 2 Acetyl-CoA <=> CoA + Acetoacetyl-CoA (R00238, EC 2.3.1.16, 2.3.1.9). Catalysed by acetyl-CoA C-acetyltransferase: Mag101_11350, Mag101_13355, Mag101_17275, Mag101_17280; acetyl-CoA acyltransferase: Mag101_06895.

Tetrahydrofolate biosynthesis, GTP => THF (module M00126, complete in this genome)
Step 1: GTP <=> Formamidopyrimidine nucleoside triphosphate. GTP + H2O <=> Formamidopyrimidine nucleoside triphosphate (R00428, EC 3.5.4.16). Catalysed by GTP cyclohydrolase IA: Mag101_11680.
Step 2: Formamidopyrimidine nucleoside triphosphate <=> 2,5-Diaminopyrimidine nucleoside triphosphate. Formamidopyrimidine nucleoside triphosphate + H2O <=> 2,5-Diaminopyrimidine nucleoside triphosphate + Formate (R05046, EC 3.5.4.16). Catalysed by GTP cyclohydrolase IA: Mag101_11680.
Step 3: 2,5-Diaminopyrimidine nucleoside triphosphate <=> 2,5-Diamino-6-(5'-triphosphoryl-3',4'-trihydroxy-2'-oxopentyl)-amino-4-oxopyrimidine (R05048, EC 3.5.4.16). Catalysed by GTP cyclohydrolase IA: Mag101_11680.
Step 4: 2,5-Diamino-6-(5'-triphosphoryl-3',4'-trihydroxy-2'-oxopentyl)-amino-4-oxopyrimidine <=> 7,8-Dihydroneopterin 3'-triphosphate. 7,8-Dihydroneopterin 3'-triphosphate + H2O <=> 2,5-Diamino-6-(5'-triphosphoryl-3',4'-trihydroxy-2'-oxopentyl)-amino-4-oxopyrimidine (R04639, EC 3.5.4.16). Catalysed by GTP cyclohydrolase IA: Mag101_11680.
Step 5: 7,8-Dihydroneopterin 3'-triphosphate <=> Dihydroneopterin phosphate. Reaction R04638.
Step 6: Dihydroneopterin phosphate <=> 7,8-Dihydroneopterin. Reaction R04621.
* Alternative to steps 5-6: 7,8-Dihydroneopterin 3'-triphosphate <=> 7,8-Dihydroneopterin. 7,8-Dihydroneopterin 3'-triphosphate + 3 H2O <=> 7,8-Dihydroneopterin + 3 Orthophosphate (R04620, EC 3.1.3.1). Catalysed by alkaline phosphatase: Mag101_17010; alkaline phosphatase D: Mag101_05855.
Step 7: 7,8-Dihydroneopterin <=> 6-(Hydroxymethyl)-7,8-dihydropterin. 7,8-Dihydroneopterin <=> Glycolaldehyde + 6-(Hydroxymethyl)-7,8-dihydropterin (R03504, EC 4.1.2.25). Catalysed by 7,8-dihydroneopterin aldolase/epimerase/oxygenase: Mag101_01995.
Step 8: 6-(Hydroxymethyl)-7,8-dihydropterin <=> 6-Hydroxymethyl-7,8-dihydropterin diphosphate. ATP + 6-(Hydroxymethyl)-7,8-dihydropterin <=> AMP + 6-Hydroxymethyl-7,8-dihydropterin diphosphate (R03503, EC 2.7.6.3). Catalysed by 2-amino-4-hydroxy-6-hydroxymethyldihydropteridine diphosphokinase: Mag101_02000, Mag101_13655.
Step 9: From the product of step 7: 6-(Hydroxymethyl)-7,8-dihydropterin <=> Dihydropteroate. 6-(Hydroxymethyl)-7,8-dihydropterin + 4-Aminobenzoate <=> Dihydropteroate + H2O (R03066, EC 2.5.1.15). Catalysed by dihydropteroate synthase: Mag101_03840.
Step 10: From the product of step 8: 6-Hydroxymethyl-7,8-dihydropterin diphosphate <=> Dihydropteroate. 6-Hydroxymethyl-7,8-dihydropterin diphosphate + 4-Aminobenzoate <=> Diphosphate + Dihydropteroate (R03067, EC 2.5.1.15). Catalysed by dihydropteroate synthase: Mag101_03840.
Step 11: Dihydropteroate <=> Dihydrofolate. ATP + Dihydropteroate + L-Glutamate <=> ADP + Orthophosphate + Dihydrofolate (R02237, EC 6.3.2.12, 6.3.2.17). Catalysed by dihydrofolate synthase / folylpolyglutamate synthase: Mag101_11600.
Step 12: Dihydrofolate <=> Tetrahydrofolate. Tetrahydrofolate + NAD+ <=> Dihydrofolate + NADH + H+ (R00936, EC 1.5.1.3). Catalysed by dihydrofolate reductase: Mag101_02470. Alternatively: Tetrahydrofolate + NADP+ <=> Dihydrofolate + NADPH + H+ (R00939, EC 1.5.1.3). Catalysed by dihydrofolate reductase: Mag101_02470.

Pentose phosphate pathway (Pentose phosphate cycle) (module M00004, complete in this genome)
Step 1: beta-D-Glucose 6-phosphate <=> D-Glucono-1,5-lactone 6-phosphate. beta-D-Glucose 6-phosphate + NADP+ <=> D-Glucono-1,5-lactone 6-phosphate + NADPH + H+ (R02736, EC 1.1.1.363, 1.1.1.49). Catalysed by glucose-6-phosphate 1-dehydrogenase: Mag101_04465. Alternatively: beta-D-Glucose 6-phosphate + NAD+ <=> D-Glucono-1,5-lactone 6-phosphate + NADH + H+ (R10907, EC 1.1.1.363). Catalysed by glucose-6-phosphate 1-dehydrogenase: Mag101_04465.
Step 2: D-Glucono-1,5-lactone 6-phosphate <=> 6-Phospho-D-gluconate. D-Glucono-1,5-lactone 6-phosphate + H2O <=> 6-Phospho-D-gluconate (R02035, EC 3.1.1.31). Catalysed by 6-phosphogluconolactonase: Mag101_04470.
Step 3: 6-Phospho-D-gluconate <=> D-Ribulose 5-phosphate. 6-Phospho-D-gluconate + NADP+ <=> D-Ribulose 5-phosphate + CO2 + NADPH + H+ (R01528, EC 1.1.1.44). Catalysed by 6-phosphogluconate dehydrogenase: Mag101_10430. Alternatively: 6-Phospho-D-gluconate + NAD+ <=> D-Ribulose 5-phosphate + CO2 + NADH + H+ (R10221, EC 1.1.1.343). Catalysed by 6-phosphogluconate dehydrogenase: Mag101_10430.
Step 4: D-Ribulose 5-phosphate <=> D-Xylulose 5-phosphate (R01529, EC 5.1.3.1). Catalysed by ribulose-phosphate 3-epimerase: Mag101_02110.
Step 5: From the product of step 3: D-Ribulose 5-phosphate <=> D-Ribose 5-phosphate. D-Ribose 5-phosphate <=> D-Ribulose 5-phosphate (R01056, EC 5.3.1.6). Catalysed by ribose 5-phosphate isomerase A: Mag101_02340.
Step 6: D-Ribose 5-phosphate + D-Xylulose 5-phosphate <=> Sedoheptulose 7-phosphate + D-Glyceraldehyde 3-phosphate. Sedoheptulose 7-phosphate + D-Glyceraldehyde 3-phosphate <=> D-Ribose 5-phosphate + D-Xylulose 5-phosphate (R01641, EC 2.2.1.1). Catalysed by transketolase: Mag101_15955.
Step 7: Sedoheptulose 7-phosphate + D-Glyceraldehyde 3-phosphate <=> D-Erythrose 4-phosphate + D-Fructose 6-phosphate (R08575, EC 2.2.1.2). Catalysed by transaldolase: Mag101_00805, Mag101_04185.
Step 8: D-Erythrose 4-phosphate + D-Xylulose 5-phosphate <=> D-Fructose 6-phosphate + D-Glyceraldehyde 3-phosphate. D-Fructose 6-phosphate + D-Glyceraldehyde 3-phosphate <=> D-Erythrose 4-phosphate + D-Xylulose 5-phosphate (R01067, EC 2.2.1.1). Catalysed by transketolase: Mag101_15955.
Step 9: D-Fructose 6-phosphate <=> alpha-D-Glucose 6-phosphate. alpha-D-Glucose 6-phosphate <=> D-Fructose 6-phosphate (R13199, EC 5.3.1.9). Catalysed by glucose-6-phosphate isomerase: Mag101_04455, Mag101_12815.
Step 10: alpha-D-Glucose 6-phosphate <=> beta-D-Glucose 6-phosphate (R02739, EC 5.1.3.15, 5.3.1.9). Catalysed by glucose-6-phosphate 1-epimerase: Mag101_13680; glucose-6-phosphate isomerase: Mag101_04455, Mag101_12815.

Citrate cycle (TCA cycle, Krebs cycle) (module M00009, complete in this genome)
Step 1: Acetyl-CoA + Oxaloacetate <=> Citrate. Citrate + CoA <=> Acetyl-CoA + H2O + Oxaloacetate (R00351, EC 2.3.3.1, 2.3.3.5). Catalysed by citrate synthase: Mag101_05095; 2-methylcitrate synthase: Mag101_07860.
Step 2: Citrate <=> Isocitrate. Citrate <=> cis-Aconitate + H2O (R01325, EC 4.2.1.3). Catalysed by aconitate hydratase 2 / 2-methylisocitrate dehydratase: Mag101_07145. Then: Isocitrate <=> cis-Aconitate + H2O (R01900, EC 4.2.1.3). Catalysed by aconitate hydratase 2 / 2-methylisocitrate dehydratase: Mag101_07145. Alternatively: Citrate <=> Isocitrate (R01324, EC 4.2.1.3). Catalysed by aconitate hydratase 2 / 2-methylisocitrate dehydratase: Mag101_07145.
Step 3: Isocitrate <=> 2-Oxoglutarate. Isocitrate + NADP+ <=> Oxalosuccinate + NADPH + H+ (R01899, EC 1.1.1.42). Catalysed by isocitrate dehydrogenase: Mag101_08635. Then: Oxalosuccinate <=> 2-Oxoglutarate + CO2 (R00268, EC 1.1.1.42). Catalysed by isocitrate dehydrogenase: Mag101_08635. Alternatively: Isocitrate + NADP+ <=> 2-Oxoglutarate + CO2 + NADPH + H+ (R00267, EC 1.1.1.42). Catalysed by isocitrate dehydrogenase: Mag101_08635.
Step 4: 2-Oxoglutarate + Enzyme N6-(lipoyl)lysine => [Dihydrolipoyllysine-residue succinyltransferase] S-succinyldihydrolipoyllysine. 2-Oxoglutarate + Thiamin diphosphate <=> 3-Carboxy-1-hydroxypropyl-ThPP + CO2 (R00621, EC 1.2.4.2). Catalysed by 2-oxoglutarate dehydrogenase E1 component: Mag101_05120. Then: 3-Carboxy-1-hydroxypropyl-ThPP + Enzyme N6-(lipoyl)lysine <=> [Dihydrolipoyllysine-residue succinyltransferase] S-succinyldihydrolipoyllysine + Thiamin diphosphate (R03316, EC 1.2.4.2). Catalysed by 2-oxoglutarate dehydrogenase E1 component: Mag101_05120. Alternatively: 2-Oxoglutarate + Enzyme N6-(lipoyl)lysine <=> [Dihydrolipoyllysine-residue succinyltransferase] S-succinyldihydrolipoyllysine + CO2 (R01700, EC 1.2.4.2). Catalysed by 2-oxoglutarate dehydrogenase E1 component: Mag101_05120.
Step 5: [Dihydrolipoyllysine-residue succinyltransferase] S-succinyldihydrolipoyllysine => Succinyl-CoA + Enzyme N6-(dihydrolipoyl)lysine. Succinyl-CoA + Enzyme N6-(dihydrolipoyl)lysine <=> CoA + [Dihydrolipoyllysine-residue succinyltransferase] S-succinyldihydrolipoyllysine (R02570, EC 2.3.1.61). Catalysed by 2-oxoglutarate dehydrogenase E2 component (dihydrolipoamide succinyltransferase): Mag101_05125.
Step 6: Enzyme N6-(dihydrolipoyl)lysine <=> Enzyme N6-(lipoyl)lysine. Enzyme N6-(dihydrolipoyl)lysine + NAD+ <=> Enzyme N6-(lipoyl)lysine + NADH + H+ (R07618, EC 1.8.1.4). Catalysed by dihydrolipoyl dehydrogenase: Mag101_05130, Mag101_11230.
Step 7: Succinyl-CoA <=> Succinate. ATP + Succinate + CoA <=> ADP + Orthophosphate + Succinyl-CoA (R00405, EC 6.2.1.5). Catalysed by succinyl-CoA synthetase alpha subunit: Mag101_05140; succinyl-CoA synthetase beta subunit: Mag101_05135.
Step 8: Succinate <=> Fumarate. Quinone + Succinate <=> Hydroquinone + Fumarate (R02164, EC 1.3.5.1). Catalysed by succinate dehydrogenase flavoprotein subunit: Mag101_05110; succinate dehydrogenase iron-sulfur subunit: sdhB (Mag101_05115); succinate dehydrogenase cytochrome b subunit: Mag101_05100; succinate dehydrogenase membrane anchor subunit: Mag101_05105.
Step 9: Fumarate <=> (S)-Malate. (S)-Malate <=> Fumarate + H2O (R01082, EC 4.2.1.2). Catalysed by fumarate hydratase, class I: Mag101_12445; fumarate hydratase, class II: aspA (Mag101_06715).
Step 10: (S)-Malate <=> Oxaloacetate. (S)-Malate + NAD+ <=> Oxaloacetate + NADH + H+ (R00342, EC 1.1.1.37). Catalysed by malate dehydrogenase: Mag101_08825.

Valine/isoleucine biosynthesis, pyruvate => valine / 2-oxobutanoate => isoleucine (module M00019, complete in this genome)
Step 1: Pyruvate <=> (S)-2-Acetolactate. (S)-2-Acetolactate + CO2 <=> 2 Pyruvate (R00226, EC 2.2.1.6). Catalysed by acetolactate synthase I/II/III large subunit: Mag101_02235, Mag101_11050, Mag101_14385; acetolactate synthase I/III small subunit: Mag101_14380.
Step 2: (S)-2-Acetolactate <=> 3-Hydroxy-3-methyl-2-oxobutanoic acid (R05071, EC 1.1.1.86). Catalysed by ketol-acid reductoisomerase: Mag101_14375.
